Peptide metabolism in Cutibacterium acnes HL087PA3
Subsystem of AGORA2 Cutibacterium acnes HL087PA3, a genome-scale metabolic model of Cutibacterium acnes HL087PA3, version 2.01. It holds 18 reactions and 5 genes.

1. Hydrolysis of L-alanyl-L-aspartate (ALAASP1c), EC 3.4.11.23
   L-alanyl-L-aspartate + H2O <=> L-alanine + L-aspartate  (cytosol)
   Genes: (HMPREF9581_RS04275 or HMPREF9581_RS00520) or HMPREF9581_RS00665 or (HMPREF9581_RS10680 or HMPREF9581_RS10675) or (HMPREF9581_RS10680 or HMPREF9581_RS10675)
   MetaNetX MNXR63966

2. Hydrolysis of L-alanyl-L-glutamine (ALAGLN1c), EC 3.4.11.23
   L-alanyl-L-glutamine + H2O <=> L-alanine + L-glutamine  (cytosol)
   Genes: (HMPREF9581_RS00520 or HMPREF9581_RS04275) or HMPREF9581_RS00665 or (HMPREF9581_RS10675 or HMPREF9581_RS10680) or (HMPREF9581_RS10680 or HMPREF9581_RS10675)
   MetaNetX MNXR63967

3. Hydrolysis of L-alanyl-L-glutamate (ALAGLU1c), EC 3.4.11.23
   L-alanyl-L-glutamate + H2O <=> L-alanine + L-glutamate  (cytosol)
   Genes: (HMPREF9581_RS00520 or HMPREF9581_RS04275) or HMPREF9581_RS00665 or (HMPREF9581_RS10680 or HMPREF9581_RS10675) or (HMPREF9581_RS10675 or HMPREF9581_RS10680)
   MetaNetX MNXR46338

4. Hydrolysis of L-alanylglycine (ALAGLY1c), EC 3.4.11.23
   L-alanylglycine + H2O <=> L-alanine + Glycine  (cytosol)
   Genes: (HMPREF9581_RS00520 or HMPREF9581_RS04275) or HMPREF9581_RS00665 or (HMPREF9581_RS10680 or HMPREF9581_RS10675) or (HMPREF9581_RS10675 or HMPREF9581_RS10680)
   MetaNetX MNXR63968

5. Hydrolysis of L-alanyl-L-histidine (ALAHIS1c), EC 3.4.11.23
   L-alanyl-L-histidine + H2O <=> L-alanine + L-histidine  (cytosol)
   Genes: (HMPREF9581_RS00520 or HMPREF9581_RS04275) or HMPREF9581_RS00665 or (HMPREF9581_RS10680 or HMPREF9581_RS10675) or (HMPREF9581_RS10675 or HMPREF9581_RS10680)
   MetaNetX MNXR63969

6. Hydrolysis of L-alanyl-L-leucine (ALALEU1c), EC 3.4.11.23
   L-alanyl-L-leucine + H2O <=> L-alanine + L-leucine  (cytosol)
   Genes: (HMPREF9581_RS00520 or HMPREF9581_RS04275) or HMPREF9581_RS00665 or (HMPREF9581_RS10680 or HMPREF9581_RS10675) or (HMPREF9581_RS10680 or HMPREF9581_RS10675)
   MetaNetX MNXR14387

7. Hydrolysis of L-alanyl-L-threonine (ALATHR1c), EC 3.4.11.23
   L-alanyl-L-threonine + H2O <=> L-alanine + L-threonine  (cytosol)
   Genes: (HMPREF9581_RS04275 or HMPREF9581_RS00520) or HMPREF9581_RS00665 or (HMPREF9581_RS10675 or HMPREF9581_RS10680) or (HMPREF9581_RS10680 or HMPREF9581_RS10675)
   MetaNetX MNXR80879

8. Hydrolysis of L-methionyl-L-alanine (METALA1c), EC 3.4.11.23
   H2O + L-methionyl-L-alanine <=> L-alanine + L-methionine  (cytosol)
   Genes: (HMPREF9581_RS04275 or HMPREF9581_RS00520) or HMPREF9581_RS00665 or (HMPREF9581_RS10675 or HMPREF9581_RS10680) or (HMPREF9581_RS10680 or HMPREF9581_RS10675)
   MetaNetX MNXR80876

9. Hydrolysis of Glycyl-L-methionine (GLYMET1c), EC 3.4.11.23
   Glycyl-L-methionine + H2O <=> Glycine + L-methionine  (cytosol)
   Genes: (HMPREF9581_RS00520 or HMPREF9581_RS04275) or HMPREF9581_RS00665 or (HMPREF9581_RS10675 or HMPREF9581_RS10680) or (HMPREF9581_RS10675 or HMPREF9581_RS10680)
   MetaNetX MNXR63965

10. Hydrolysis of Glycyl-L-asparagine (GLYASN1c), EC 3.4.11.23
   Glycyl-L-asparagine + H2O <=> L-asparagine + Glycine  (cytosol)
   Genes: (HMPREF9581_RS00520 or HMPREF9581_RS04275) or HMPREF9581_RS00665 or (HMPREF9581_RS10680 or HMPREF9581_RS10675) or (HMPREF9581_RS10680 or HMPREF9581_RS10675)
   MetaNetX MNXR63971

11. Hydrolysis of Glycyl-L-aspartate (GLYASP1c), EC 3.4.11.23
   Glycyl-L-aspartate + H2O <=> L-aspartate + Glycine  (cytosol)
   Genes: (HMPREF9581_RS00520 or HMPREF9581_RS04275) or HMPREF9581_RS00665 or (HMPREF9581_RS10680 or HMPREF9581_RS10675) or (HMPREF9581_RS10675 or HMPREF9581_RS10680)
   MetaNetX MNXR63975

12. Hydrolysis of Glycyl-L-glutamine (GLYGLN1c), EC 3.4.11.23
   Glycyl-L-glutamine + H2O <=> L-glutamine + Glycine  (cytosol)
   Genes: (HMPREF9581_RS04275 or HMPREF9581_RS00520) or HMPREF9581_RS00665 or (HMPREF9581_RS10675 or HMPREF9581_RS10680) or (HMPREF9581_RS10680 or HMPREF9581_RS10675)
   MetaNetX MNXR63972

13. Hydrolysis of Glycyl-L-glutamate (GLYGLU1c), EC 3.4.11.23
   Glycyl-L-glutamate + H2O <=> L-glutamate + Glycine  (cytosol)
   Genes: (HMPREF9581_RS00520 or HMPREF9581_RS04275) or HMPREF9581_RS00665 or (HMPREF9581_RS10680 or HMPREF9581_RS10675) or (HMPREF9581_RS10680 or HMPREF9581_RS10675)
   MetaNetX MNXR63973

14. Hydrolysis of Glycylleucine (GLYLEUHYDROc), EC 3.4.11.2
   Glycylleucine + H2O <=> Glycine + L-leucine  (cytosol)
   Genes: (HMPREF9581_RS04275 or HMPREF9581_RS00520) or HMPREF9581_RS00665 or (HMPREF9581_RS10680 or HMPREF9581_RS10675) or (HMPREF9581_RS10675 or HMPREF9581_RS10680)
   MetaNetX MNXR100349

15. Hydrolysis of Glycylphenylalanine (GLYPHEHYc), EC 3.4.11.2
   Glycylphenylalanine + H2O <=> Glycine + L-phenylalanine  (cytosol)
   Genes: (HMPREF9581_RS00520 or HMPREF9581_RS04275) or HMPREF9581_RS00665 or (HMPREF9581_RS10675 or HMPREF9581_RS10680) or (HMPREF9581_RS10675 or HMPREF9581_RS10680)
   MetaNetX MNXR100357

16. Hydrolysis of Prolylglycine (GLYPROPRO1c), EC 3.4.13.18
   Glycylproline + H2O <=> Glycine + L-proline  (cytosol)
   Genes: (HMPREF9581_RS00520 or HMPREF9581_RS04275) or HMPREF9581_RS00665 or (HMPREF9581_RS10680 or HMPREF9581_RS10675) or (HMPREF9581_RS10680 or HMPREF9581_RS10675)
   MetaNetX MNXR100360

17. Hydrolysis of Glycyl-L-tyrosine (GLYTYR1c), EC 3.4.11.23
   Glycyl-L-tyrosine + H2O <=> Glycine + L-tyrosine  (cytosol)
   Genes: (HMPREF9581_RS04275 or HMPREF9581_RS00520) or HMPREF9581_RS00665 or (HMPREF9581_RS10675 or HMPREF9581_RS10680) or (HMPREF9581_RS10675 or HMPREF9581_RS10680)
   MetaNetX MNXR29607

18. Gly-Cys aminopeptidase (AMPTASEGC)
   Gly-Cys + H2O => L-cysteine + Glycine  (cytosol)
   Genes: (HMPREF9581_RS00520 or HMPREF9581_RS04275) or HMPREF9581_RS00665 or (HMPREF9581_RS10680 or HMPREF9581_RS10675) or (HMPREF9581_RS10675 or HMPREF9581_RS10680)
   MetaNetX MNXR29604